One subsystem of iCN718 strain model 400667.7, a genome-scale metabolic model of Acinetobacter baumannii strain 400667.7: 19 reactions and 26 genes.

- L-Malate + NAD+ => CO2 + NADH + Pyruvate in the cytosol. Malic enzyme (NAD) (EC 1.1.1.38, 1.1.1.39), encoded by ABAYE3731 or ABAYE1138.
- ATP C10H12N5O13P3 + H2O + Pyruvate => AMP C10H12N5O7P + 2 H+ + Phosphoenolpyruvate + Phosphate in the cytosol. Phosphoenolpyruvate synthase (EC 2.7.9.2), encoded by ABAYE1391.
- CO2 + H2O + Phosphoenolpyruvate => H+ + Oxaloacetate + Phosphate in the cytosol. Phosphoenolpyruvate carboxylase (EC 4.1.1.31), encoded by ABAYE0028.
- GTP C10H12N5O14P3 + Oxaloacetate <=> CO2 + GDP C10H12N5O11P2 + Phosphoenolpyruvate in the cytosol. Phosphoenolpyruvate carboxykinase (GTP) (EC 4.1.1.32), encoded by ABAYE0818.
- ITP C10H11N4O14P3 + Oxaloacetate <=> CO2 + IDP C10H11N4O11P2 + Phosphoenolpyruvate in the cytosol. ITPOXAL, no gene assigned.
- D-Lactate + NAD+ <=> H+ + NADH + Pyruvate in the cytosol. D-lactate dehydrogenase (EC 1.1.1.28), encoded by ABAYE3796.
- L-Lactate + NAD+ <=> H+ + NADH + Pyruvate in the cytosol. L-lactate dehydrogenase (EC 1.1.1.27), encoded by lldD.
- CO2 + Pyruvate <=> Enol-oxaloacetate in the cytosol. L24DC, encoded by ABAYE1027.
- L-Malate + NADP+ => CO2 + NADPH + Pyruvate in the cytosol. Malic enzyme (NADP) (EC 1.1.1.40), encoded by ABAYE3731 or ABAYE1138.
- FAD + L-Malate => FADH2 + Oxaloacetate in the cytosol. (S)-Malate:(acceptor) oxidoreductase (EC 1.1.5.4), encoded by ABAYE2869.
- Acetaldehyde + H2O + NADP+ <=> Acetate + 2 H+ + NADPH in the cytosol. Aldehyde dehydrogenase (acetaldehyde, NADP) (EC 1.2.1.-, 1.2.1.4, 1.2.1.5), encoded by ABAYE1028 or ABAYE1460 or ABAYE2837.
- Acetate + ATP C10H12N5O13P3 <=> Acetyl phosphate + ADP C10H12N5O10P2 in the cytosol. Acetate kinase (EC 2.7.2.1, 2.7.2.15), encoded by ABAYE3282.
- Acetyl-CoA + Phosphate <=> Acetyl phosphate + CoA in the cytosol. Phosphotransacetylase (EC 2.3.1.8), encoded by ABAYE1138 or ABAYE3283.
- Acetate + ATP C10H12N5O13P3 <=> Acetyl-adenylate + Diphosphate in the cytosol. AADb, encoded by ABAYE0179 or ABAYE1413 or ABAYE3766.
- Acetyl-adenylate + CoA <=> Acetyl-CoA + AMP C10H12N5O7P in the cytosol. AADa, encoded by ABAYE0179 or ABAYE1413 or ABAYE3766.
- 2 Acetyl-CoA => Acetoacetyl-CoA + CoA in the cytosol. Acetyl-CoA C-acetyltransferase (EC 2.3.1.9), encoded by ABAYE0629 or ABAYE0638 or ABAYE1916.
- Hydroxy ethyl Thiamin diphosphate + Lipoamide C8H15NOS2 <=> S-Acetyldihydrolipoamide + Thiamine diphosphate in the cytosol. 2-alpha-Hydroxyethylthiamine diphosphate lipoamide, encoded by ABAYE0157 or (ABAYE1947 or ABAYE1948).
- Reduced glutathione + Methylglyoxal <=> (R)-S-Lactoylglutathione in the cytosol. Lactoylglutathione lyase (EC 4.4.1.5), encoded by ABAYE1052.
- H2O + (R)-S-Lactoylglutathione => Reduced glutathione + H+ + D-Lactate in the cytosol. Hydroxyacylglutathione hydrolase (EC 3.1.2.6), encoded by ABAYE1362 or ABAYE1940.

Subsystem: Pyruvate metabolism